One subsystem of SRR9205619.asm1 (Gibbons-Lab/2021_microbiome_course_data), a genome-scale metabolic model of an organism or community that the file does not name: 29 reactions and 5 genes.
The model file names no subsystems; reactions are grouped by the subsystem or pathway that their identifiers have in BiGG, VMH, KEGG or MetaCyc, so a group may be only a fragment of its pathway.

- Chsterol c + NAD+ → Cholest-4-en-3-one + H+ + NADH in the cytosol. MNXR19104, encoded by k141_866_1.
- Cholest-4-en-3-one + NADH + O2 → H+ + H2O + 26-Hydroxycholest-4-en-3-one + NAD+ in the cytosol. MNXR19061, no gene assigned.
- 26-Hydroxycholest-4-en-3-one + NAD+ → H+ + NADH + 26-Oxocholest-4-en-3-one in the cytosol. CYP2, no gene assigned.
- H+ + NADH + O2 + 26-Oxocholest-4-en-3-one → 26-Carboxycholest-4-en-3-one + H2O + NAD+ in the cytosol. CYP3, no gene assigned.
- ATP + 26-Carboxycholest-4-en-3-one + CoA + 3 H+ → ADP + CoA-cholest-4-en-3-one C8 side chain + Phosphate in the cytosol. MNXR86378, no gene assigned.
- CoA-cholest-4-en-3-one C8 side chain + FAD → CoA-24-ene-cholest-4-en-3-one C8 side chain + FADH2 in the cytosol. MNXR87732, no gene assigned.
- CoA-24-ene-cholest-4-en-3-one C8 side chain + H2O ⇌ CoA-24-hydroxy-cholest-4-en-3-one C8 side chain in the cytosol. ECHA191, no gene assigned.
- CoA-24-hydroxy-cholest-4-en-3-one C8 side chain + NAD+ → H+ + NADH + CoA-24-one-cholest-4-en-3-one C8 side chain in the cytosol. FADB2, encoded by k141_910_2.
- CoA + CoA-24-one-cholest-4-en-3-one C8 side chain → CoA-cholest-4-en-3-one C5 side chain + Propanoyl-CoA in the cytosol. MNXR76950, no gene assigned.
- CoA-cholest-4-en-3-one C5 side chain + FAD → CoA-22-ene-cholest-4-en-3-one C5 side chain + FADH2 in the cytosol. MNXR87732, encoded by k141_1857_2.
- CoA-22-ene-cholest-4-en-3-one C5 side chain + H2O ⇌ CoA-22-hydroxy-cholest-4-en-3-one C5 side chain in the cytosol. ECHA192, no gene assigned.
- CoA-22-hydroxy-cholest-4-en-3-one C5 side chain + NAD+ → H+ + NADH + CoA-22-one-cholest-4-en-3-one C5 side chain in the cytosol. FADB3, encoded by k141_910_2.
- CoA + CoA-22-one-cholest-4-en-3-one C5 side chain → Acetyl-CoA + CoA-cholest-4-en-3-one C3 side chain in the cytosol. MNXR22325, no gene assigned.
- CoA-cholest-4-en-3-one C3 side chain + FAD + H+ → CoA-20-ene-cholest-4-en-3-one C5 side chain + FADH2 in the cytosol. MNXR87738, encoded by k141_1857_2.
- CoA-20-ene-cholest-4-en-3-one C5 side chain + H2O ⇌ CoA-20-hydroxy-cholest-4-en-3-one C5 side chain in the cytosol. ECHA193, no gene assigned.
- CoA-20-hydroxy-cholest-4-en-3-one C5 side chain → Androst-4-ene-3,17-dione + 4 H+ + Propanoyl-CoA in the cytosol. MNXR76960, no gene assigned.
- Androst-4-ene-3,17-dione + NAD+ → Androsta-1,4-diene-3,17-dione + H+ + NADH in the cytosol. MNXR85993, no gene assigned.
- Androsta-1,4-diene-3,17-dione + H+ + NADH + O2 → 9alpha-Hydroxyandrosta-1,4-diene-3,17-dione + H2O + NAD+ in the cytosol. R09860, encoded by k141_1861_1.
- 9alpha-Hydroxyandrosta-1,4-diene-3,17-dione → Secophenol in the cytosol. MNXR19078, no gene assigned.
- Secophenol + Reduced FMN + O2 → 3,4-Dihydroxy-9,10-secoandrosta-1,3,5(10)-triene-9,17-dione + FMN C17H19N4O9P + H2O in the cytosol. MNXR75761, no gene assigned.
- 3,4-Dihydroxy-9,10-secoandrosta-1,3,5(10)-triene-9,17-dione + O2 → 9,10-disecoandrosta-1(10),2-dien-4-oate in the cytosol. R04597, no gene assigned.
- 9,10-disecoandrosta-1(10),2-dien-4-oate + H2O → (2Z,4Z)-2-Hydroxyhexa-2,4-dienoic acid + 3-[(3aS,4S,7aS)-7a-Methyl-1,5-dioxo-octahydro-1H-inden-4-yl]propanoic acid in the cytosol. MNXR76953, no gene assigned.
- H2O + (2Z,4Z)-2-Hydroxyhexa-2,4-dienoic acid → 4-Hydroxy-2-oxohexanoic acid + H+ in the cytosol. R09960, no gene assigned.
- ATP + CoA + 3 H+ + 3-[(3aS,4S,7aS)-7a-Methyl-1,5-dioxo-octahydro-1H-inden-4-yl]propanoic acid → AMP + 3-[(3aS,4S,7aS)-7a-Methyl-1,5-dioxo-octahydro-1H-inden-4-yl]propanoyl-CoA; + Diphosphate in the cytosol. MNXR22341, encoded by k141_829_2.
- H+ + 3-[(3aS,4S,7aS)-7a-Methyl-1,5-dioxo-octahydro-1H-inden-4-yl]propanoyl-CoA; + NADH → 5-hydroxy-3-[(3aS,4S,5R,7aS)-7a-methyl-1,5-dioxo-octahydro-1H-inden-4-yl]propanoyl-CoA + NAD+ in the cytosol. HIPB, no gene assigned.
- 5-hydroxy-3-[(3aS,4S,5R,7aS)-7a-methyl-1,5-dioxo-octahydro-1H-inden-4-yl]propanoyl-CoA + FAD → FADH2 + (2E)-3-[(3aS,4S,5R,7aS)-5-hydroxy-7a-methyl-1-oxo-octahydro-1H-inden-4-yl]prop-2-enoyl-CoA in the cytosol. MNXR87739, no gene assigned.
- H2O + (2E)-3-[(3aS,4S,5R,7aS)-5-hydroxy-7a-methyl-1-oxo-octahydro-1H-inden-4-yl]prop-2-enoyl-CoA → 3-[(3aS,4S,5R,7aS)-5-hydroxy-7a-methyl-1-oxo-octahydro-1H-inden-4-yl]-3-hydroxypropanoyl-CoA in the cytosol. MNXR84970, no gene assigned.
- 3-[(3aS,4S,5R,7aS)-5-hydroxy-7a-methyl-1-oxo-octahydro-1H-inden-4-yl]-3-hydroxypropanoyl-CoA + NAD+ → H+ + 3-[(3aS,4S,5R,7aS)-5-hydroxy-7a-methyl-1-oxo-octahydro-1H-inden-4-yl]-3-oxopropanoyl-CoA + NADH in the cytosol. MNXR22345, no gene assigned.
- H2O + 3-[(3aS,4S,5R,7aS)-5-hydroxy-7a-methyl-1-oxo-octahydro-1H-inden-4-yl]-3-oxopropanoyl-CoA → Acetyl-CoA + 3-[(3aS,4S,5R,7aS)-5-hydroxy-7a-methyl-1-oxo-octahydro-1H-indene-4-carboxylate in the cytosol. HIAA, no gene assigned.

Subsystem: Cholesterol degradation